One subsystem of Shewanella_oneidensis_MR-1_SEED_model (cshenry/fba_tools), a genome-scale metabolic model of Shewanella oneidensis: 4 reactions and 4 genes.
The model file names no subsystems; reactions are grouped by the subsystem or pathway that their identifiers have in BiGG, VMH, KEGG or MetaCyc, so a group may be only a fragment of its pathway.

- Sedoheptulose 1,7-bisphosphate <-> Glycerone-phosphate + D-Erythrose4-phosphate in the cytosol_0. Sedoheptulose 1,7-bisphosphate D-glyceraldehyde-3-phosphate-lyase (EC 4.1.2.-, 4.1.2.13), encoded by fig|211586.9.peg.847.
- D-fructose-6-phosphate + Glyceraldehyde3-phosphate <-> D-Xylulose5-phosphate + D-Erythrose4-phosphate in the cytosol_0. D Fructose 6 phosphate D glyceraldehyde 3 phosphate glycolaldehyde transferase (EC 2.2.1.1), encoded by fig|211586.9.peg.844.
- H2O + Sedoheptulose 1,7-bisphosphate -> Phosphate + Sedoheptulose7-phosphate in the cytosol_0. Sedoheptulose 1,7-bisphosphate 1-phosphohydrolase (EC 3.1.3.11, 3.1.3.37), encoded by fig|211586.9.peg.1855.
- Phosphate + D-fructose-6-phosphate -> H2O + Acetylphosphate + D-Erythrose4-phosphate in the cytosol_0. D fructose 6 phosphate D erythrose 4 phosphate lyase adding phosphate acetyl phosphate forming (EC 4.1.2.22), encoded by fig|211586.9.peg.3196.

Subsystem: Carbon fixation in photosynthetic organisms